One subsystem of irreversible_cochliobolus_maize_leaf_community (niazchebuet/mazie_CH), a genome-scale metabolic model of an organism or community that the file does not name: 4 reactions and 4 genes.
The model file names no subsystems; reactions are grouped by the subsystem or pathway that their identifiers have in BiGG, VMH, KEGG or MetaCyc, so a group may be only a fragment of its pathway.

reaction | equation | compartment | EC | gene rule | PMID
2-deoxy-scyllo-inosamine S-adenosyl-L-methionine 1-oxidoreductase (fwd) | 2-Deoxy-Scyllo-Inosamine + S-Adenosyl-L-Methionine => 3-Amino-2,3-Dideoxy-Scyllo-Inosose + L-Methionine + 5'-Deoxyadenosine | cytosol | - | GRMZM2G109743 or GRMZM2G041694 or GRMZM2G109743 or GRMZM2G074454 or GRMZM2G109743 or GRMZM2G431708 or GRMZM2G041694 or GRMZM2G074454 or GRMZM2G041694 or GRMZM2G431708 or GRMZM2G074454 or GRMZM2G431708 | -
2-deoxy-scyllo-inosamine S-adenosyl-L-methionine 1-oxidoreductase (rev) | 3-Amino-2,3-Dideoxy-Scyllo-Inosose + L-Methionine + 5'-Deoxyadenosine => 2-Deoxy-Scyllo-Inosamine + S-Adenosyl-L-Methionine | cytosol | - | GRMZM2G109743 or GRMZM2G041694 or GRMZM2G109743 or GRMZM2G074454 or GRMZM2G109743 or GRMZM2G431708 or GRMZM2G041694 or GRMZM2G074454 or GRMZM2G041694 or GRMZM2G431708 or GRMZM2G074454 or GRMZM2G431708 | -
2-deoxy-scyllo-inosamine S-adenosyl-L-methionine 1-oxidoreductase (fwd) | 2-Deoxy-Scyllo-Inosamine + S-Adenosyl-L-Methionine => 3-Amino-2,3-Dideoxy-Scyllo-Inosose + L-Methionine + 5'-Deoxyadenosine | d | - | GRMZM2G109743 or GRMZM2G041694 or GRMZM2G109743 or GRMZM2G074454 or GRMZM2G109743 or GRMZM2G431708 or GRMZM2G041694 or GRMZM2G074454 or GRMZM2G041694 or GRMZM2G431708 or GRMZM2G074454 or GRMZM2G431708 | -
2-deoxy-scyllo-inosamine S-adenosyl-L-methionine 1-oxidoreductase (rev) | 3-Amino-2,3-Dideoxy-Scyllo-Inosose + L-Methionine + 5'-Deoxyadenosine => 2-Deoxy-Scyllo-Inosamine + S-Adenosyl-L-Methionine | d | - | GRMZM2G109743 or GRMZM2G041694 or GRMZM2G109743 or GRMZM2G074454 or GRMZM2G109743 or GRMZM2G431708 or GRMZM2G041694 or GRMZM2G074454 or GRMZM2G041694 or GRMZM2G431708 or GRMZM2G074454 or GRMZM2G431708 | -

Subsystem: Neomycin, kanamycin and gentamicin biosynthesis